Escherichia_8 (cgj-tang/MAMBO_MCMC_run): Glycerophospholipid metabolism
Organism: Escherichia coli O157:H7 str. EC4024
10 reactions and 14 genes.
The model file names no subsystems; reactions are grouped by the subsystem or pathway that their identifiers have in BiGG, VMH, KEGG or MetaCyc, so a group may be only a fragment of its pathway.

- H2O + Serine phosphoethanolamine <=> L-Serine + H+ + Phosphoethanolamine in the cytosol_0. Serine-phosphoethanolamine ethanolaminephosphohydrolase (EC 3.1.4.13), encoded by fig|444454.5.peg.2968.
- CTP + Phosphoethanolamine <=> PPi + CDPethanolamine in the cytosol_0. CTP:ethanolamine-phosphate cytidylyltransferase (EC 2.7.7.14), encoded by fig|444454.5.peg.5166.
- H2O + Glycerophosphocholine => H+ + Glycerol-3-phosphate + Choline in the cytosol_0. sn-Glycero-3-phosphocholine glycerophosphohydrolase (EC 3.1.4.2, 3.1.4.46), encoded by (fig|444454.5.peg.3371) or (fig|444454.5.peg.2050).
- NADP + Glycerol-3-phosphate <=> NADPH + H+ + Glycerone-phosphate in the cytosol_0. sn-Glycerol-3-phosphate:NADP+ 2-oxidoreductase (EC 1.1.1.94), encoded by (fig|444454.5.peg.3586) or (fig|444454.5.peg.3586).
- NAD + Glycerol-3-phosphate <=> NADH + H+ + Glycerone-phosphate in the cytosol_0. sn-Glycerol-3-phosphate:NAD+ 2-oxidoreductase (EC 1.1.1.8, 1.1.1.94), encoded by (fig|444454.5.peg.3586) or (fig|444454.5.peg.3586).
- Glycerone-phosphate + Acyl-CoA <=> CoA + Acylglycerone phosphate in the cytosol_0. Acyl-CoA:glycerone-phosphate O-acyltransferase (EC 2.3.1.42), encoded by fig|444454.5.peg.4039.
- FAD + H+ + Glycerol-3-phosphate <=> Glycerone-phosphate + FADH2 in the cytosol_0. sn-Glycerol-3-phosphate:(acceptor) 2-oxidoreductase (EC 1.1.5.3, 1.1.99.5), encoded by (fig|444454.5.peg.2053) or (fig|444454.5.peg.3344) or (fig|444454.5.peg.2052).
- Sterol + Lecithin <=> 2-Lysolecithin + Steryl ester in the cytosol_0. Phosphatidylcholine:sterol O-acyltransferase (EC 2.3.1.43), encoded by fig|444454.5.peg.5345.
- H2O + Glycerophosphoethanolamine => H+ + Glycerol-3-phosphate + Aminoethanol in the cytosol_0. sn-Glycero-3-phosphoethanolamine glycerophosphohydrolase (EC 3.1.4.2, 3.1.4.46), encoded by (fig|444454.5.peg.3371) or (fig|444454.5.peg.2050).
- Aminoethanol => NH3 + Acetaldehyde in the cytosol_0. ethanolamine ammonia lyase acetaldehyde forming (EC 4.3.1.7), encoded by ((fig|444454.5.peg.2331) or (fig|444454.5.peg.2330)) or (fig|444454.5.peg.2329) or (fig|444454.5.peg.6079).

Genes: fig|444454.5.peg.2331, fig|444454.5.peg.2330, fig|444454.5.peg.2329, fig|444454.5.peg.6079, fig|444454.5.peg.3586, fig|444454.5.peg.2968, fig|444454.5.peg.3371, fig|444454.5.peg.2050, fig|444454.5.peg.5345, fig|444454.5.peg.5166, fig|444454.5.peg.4039, fig|444454.5.peg.2053, fig|444454.5.peg.3344, fig|444454.5.peg.2052